Carotenoid biosynthesis - Rhodococcus sp. B7740
KEGG pathway rhb00906
Organism: Rhodococcus sp. B7740 (Prokaryotes > Bacteria > Actinomycetota > Rhodococcus)
Derived from the reference map by orthology, which does not show that the pathway is active here.
Class: Metabolism > Metabolism of terpenoids and polyketides

[Lycopene biosynthesis, geranylgeranyl-PP => lycopene (module M00097, complete in this genome)]
1) Geranylgeranyl diphosphate => Prephytoene diphosphate. 2 Geranylgeranyl diphosphate <=> Diphosphate + Prephytoene diphosphate (R02065, EC 2.5.1.32). Catalysed by 15-cis-phytoene synthase: NY08_680.
2) Prephytoene diphosphate => 15-cis-Phytoene. Prephytoene diphosphate <=> Diphosphate + 15-cis-Phytoene (R04218, EC 2.5.1.32). Catalysed by 15-cis-phytoene synthase: NY08_680.
3) 15-cis-Phytoene => 15,9'-dicis-Phytofluene. Reaction R09653. No gene is listed for this step.
4) 15,9'-dicis-Phytofluene => 9,15,9'-tricis-zeta-Carotene. Reaction R09654. No gene is listed for this step.
5) 9,15,9'-tricis-zeta-Carotene => 9,9'-dicis-zeta-Carotene. Reaction R09655. No gene is listed for this step.
6) 9,9'-dicis-zeta-Carotene => 7,9,9'-tricis-Neurosporene. Reaction R09656. No gene is listed for this step.
7) 7,9,9'-tricis-Neurosporene => 7,9,7',9'-tetracis-Lycopene. Reaction R09658. No gene is listed for this step.
8) 7,9,7',9'-tetracis-Lycopene => Lycopene. Reaction R07512. No gene is listed for this step.
9) From the product of step 2: 15-cis-Phytoene => all-trans-Phytofluene. 15-cis-Phytoene + Acceptor <=> all-trans-Phytofluene + Reduced acceptor (R09692, EC 1.3.99.28, 1.3.99.29, 1.3.99.31). Catalysed by phytoene desaturase: NY08_683.
10) all-trans-Phytofluene => all-trans-zeta-Carotene. all-trans-Phytofluene + Acceptor <=> all-trans-zeta-Carotene + Reduced acceptor (R04787, EC 1.3.99.28, 1.3.99.29, 1.3.99.31). Catalysed by phytoene desaturase: NY08_683.
11) all-trans-zeta-Carotene => all-trans-Neurosporene. all-trans-zeta-Carotene + Reduced acceptor + Oxygen <=> all-trans-Neurosporene + 2 H2O + Acceptor (R04798, EC 1.3.99.26, 1.3.99.28, 1.3.99.31). Catalysed by phytoene desaturase: NY08_683.
12) all-trans-Neurosporene => Lycopene. all-trans-Neurosporene + Reduced acceptor + Oxygen <=> Lycopene + Acceptor + 2 H2O (R04800, EC 1.3.99.26, 1.3.99.31). Catalysed by phytoene desaturase: NY08_683.

[Zeaxanthin biosynthesis, lycopene => beta-carotene => zeaxanthin (module M01045, partly present)]
1) Lycopene <=> gamma-Carotene (R05341, EC 5.5.1.19). Catalysed by lycopene beta-cyclase: NY08_1078.
2) gamma-Carotene <=> beta-Carotene (R03824, EC 5.5.1.19). Catalysed by lycopene beta-cyclase: NY08_1078.
3) beta-Carotene => beta-Cryptoxanthin. Reaction R07558. No gene is listed for this step.
4) beta-Cryptoxanthin => Zeaxanthin. Reaction R07559. No gene is listed for this step.

[Further reactions]
  delta-Carotene <=> alpha-Carotene (R06962, EC 5.5.1.19). Catalysed by lycopene beta-cyclase: NY08_1078.
  Prephytoene diphosphate => 15-cis-Phytoene. Prephytoene diphosphate <=> all-trans-Phytoene + Diphosphate (R07270, EC 2.5.1.32). Catalysed by 15-cis-phytoene synthase: NY08_680.
  all-trans-Neurosporene <=> beta-Zeacarotene (R04801, EC 5.5.1.19). Catalysed by lycopene beta-cyclase: NY08_1078.
  beta-Zeacarotene <=> 7,8-Dihydro-beta-carotene (R07856, EC 5.5.1.19). Catalysed by lycopene beta-cyclase: NY08_1078.
  gamma-Carotene => Chlorobactene. gamma-Carotene + 2 Acceptor <=> Chlorobactene + 2 Reduced acceptor (R07541, EC 1.3.99.39). Catalysed by carotenoid phi-ring synthase / carotenoid chi-ring synthase: NY08_3769.
  beta-Carotene => beta-Isorenieratene. beta-Carotene + 2 Acceptor <=> beta-Isorenieratene + 2 Reduced acceptor (R07857, EC 1.3.99.39). Catalysed by carotenoid phi-ring synthase / carotenoid chi-ring synthase: NY08_3769.
  beta-Isorenieratene => Isorenieratene. beta-Isorenieratene + 2 Acceptor <=> Isorenieratene + 2 Reduced acceptor (R07858, EC 1.3.99.39). Catalysed by carotenoid phi-ring synthase / carotenoid chi-ring synthase: NY08_3769.

[Modules complete in this genome]
  Lycopene biosynthesis, geranylgeranyl-PP => lycopene (M00097)
